# Cardiolipin Biosynthesis CL(10:0/15:0/18:1(11Z)/27:1(11Z)) (SMP0004046, PW004844)

Organism: Saccharomyces cerevisiae
Category: Metabolite Pathway / Metabolic

## Summary
The biosynthesis of cardiolipin (CL) begins in the endoplasmic reticulum. Glycerone phosphate interacts with an NADPH resulting in the release of NADP and glycerol 3-phosphate. Glycerol 3-phosphate reacts with glycerol-3-phosphate O-acyltransferase resulting in the release of 1-acyl-sn-glycerol 3-phosphate (lysophosphatidic acid or LysoPA). The resulting compound reacts with an acyl-CoA via lysophosphatidate acyltransferase, resulting in the release of a phosphatidic acid (PA or 1,2-diacyl-sn-glycerol 3-phosphate). Phosphatidic acid is transported to the mitochondrial outer membrane. Once in, it gets transported into the mitochondrial inner membrane. The phosphatidic acid reacts with cytidine triphosphate through a phosphatidate cytidyltransferase resulting in the release of a CDP-diacylglycerol (CDP-DG). The resulting compound reacts with a glycerol 3-phosphate through a CDP-diacylglycerol-glycerol-3-phosphate 3-phosphatidyltransferase resulting in the release of cytidine monophosphate and phosphatidylglycerophosphate (PGP). PGP reacts with phosphatidylglycerophosphatase GEP4 resulting in the release of phosphatidylglycerol (PG). PG reacts with a CDP-DG through a cardiolipin synthase resulting in the release of CL and cytidine monophosphate. Cardiolipin remodelling begins with the removal of an acyl chain to form 1-monolysocardiolipin (1-MLCL) via the lipase Cld1p. This is followed by the enzyme Taz1p transferring an acyl chain from a phospholipid (e.g. phosphatidylcholine) to reform cardiolipin.

## Reactions
1. Hydrogen Ion + Glycerone phosphate + NADPH => NADP + Glycerol 3-phosphate
2. (2E)-Hexadecenoyl-CoA + Glycerol 3-phosphate => Coenzyme A + 1-palmitoylglycerol 3-phosphate; enzyme: Glycerol-3-phosphate O-acyltransferase (GPT2, SCT1)
3. Palmityl-CoA + 1-palmitoylglycerol 3-phosphate => Coenzyme A + PA(10:0/15:0); enzyme: oleoyl-CoA: lysophosphatidate acyltransferase (LOA1, ALE1, TGL4, SLC1, TGL5)
4. Transport: PA(10:0/15:0) [Endoplasmic Reticulum] => PA(10:0/15:0) [Mitochondrial Outer Membrane]; transporter: ERMES COMPLEX (MMM1, MDM12, MDM10, MDM34)
5. Transport: PA(10:0/15:0) [Mitochondrial Outer Membrane] => PA(10:0/15:0) [Inner Membrane]; transporter: Ups1/Mdm35p heterodimer (UPS1, MDM35)
6. PA(10:0/15:0) + Cytidine triphosphate + Hydrogen Ion => CDP-DG(10:0/15:0) + Pyrophosphate; enzyme: Phosphatidate cytidylyltransferase (CDS1, TAM41); EC 2.7.7.41
7. CDP-DG(10:0/15:0) + Glycerol 3-phosphate => Cytidine monophosphate + PGP(16:0/16:0) + Hydrogen Ion; enzyme: CDP-diacylglycerol--glycerol-3-phosphate 3-phosphatidyltransferase (PGS1); EC 2.7.8.5
8. Water + PGP(16:0/16:0) => PG(16:0/16:0) + Phosphate; enzyme: Phosphatidylglycerophosphatase GEP4, mitochondrial (GEP4); EC 3.1.3.27
9. CDP-DG(18:1(11Z)/27:1(11Z)) + PG(16:0/16:0) => Cytidine monophosphate + CL(10:0/15:0/18:1(11Z)/27:1(11Z)) + Hydrogen Ion; enzyme: Cardiolipin synthase (CMP-forming) (CRD1); EC 2.7.8.41
10. CL(10:0/15:0/18:1(11Z)/27:1(11Z)) => CL(10:0/15:0/18:1(11Z)/27:1(11Z)) (the change is not specified)
11. CL(10:0/15:0/18:1(11Z)/27:1(11Z)) => 1-MLCL(0:0/16:0/16:0/16:0); enzyme: lipase Cldp1 (CENPK1137D_3078)
12. 1-MLCL(0:0/16:0/16:0/16:0) => 2-MLCL(16:0/16:0/16:0/0:0)
13. 2-MLCL(16:0/16:0/16:0/0:0) => 2-MLCL(16:0/16:0/16:0/0:0) (the change is not specified)
14. 2-MLCL(16:0/16:0/16:0/0:0) => CL(10:0/15:0/18:1(11Z)/27:1(11Z)); enzyme: transacylase Taz1p (CENPK1137D_1833)

## Proteins
Glycerol-3-phosphate O-acyltransferase 2 (GPT2, P36148); Glycerol-3-phosphate O-acyltransferase 1 (SCT1, P32784); acyl-CoA:lyso-phospholipid acyltransferase (ALE1, Q08548); Probable 1-acyl-sn-glycerol-3-phosphate acyltransferase (SLC1, P33333); Lipase 4 (TGL4, P36165); Lysophosphatidic acid:oleoyl-CoA acyltransferase 1 (LOA1, Q06508); Lipase 5 (TGL5, Q12043); CDP-diacylglycerol--glycerol-3-phosphate 3-phosphatidyltransferase (PGS1, P25578); Phosphatidate cytidylyltransferase, mitochondrial (TAM41, P53230); Phosphatidylglycerophosphatase GEP4, mitochondrial (GEP4, P38812); Protein UPS1, mitochondrial (UPS1, Q05776); Mitochondrial distribution and morphology protein 34 (MDM34, P53083); Phosphatidate cytidylyltransferase (CDS1, P38221); Mitochondrial distribution and morphology protein 35 (MDM35, O60200); Maintenance of mitochondrial morphology protein 1 (MMM1, P41800); Mitochondrial distribution and morphology protein 10 (MDM10, P18409); Mitochondrial distribution and morphology protein 12 (MDM12, Q92328); Cardiolipin synthase (CMP-forming) (CRD1, Q07560); lipase Cldp1 (CENPK1137D_3078, N1P9W4); transacylase Taz1p (CENPK1137D_1833, N1NWI7)

## Metabolites
(2E)-Hexadecenoyl-CoA; 1-MLCL(0:0/16:0/16:0/16:0); 1-palmitoylglycerol 3-phosphate; 2-MLCL(16:0/16:0/16:0/0:0); CDP-DG(10:0/15:0); CDP-DG(18:1(11Z)/27:1(11Z)); CL(10:0/15:0/18:1(11Z)/27:1(11Z)); Coenzyme A; Cytidine monophosphate; Cytidine triphosphate; Glycerol 3-phosphate; Glycerone phosphate; Hydrogen Ion; NADP; NADPH; PA(10:0/15:0); PG(16:0/16:0); PGP(16:0/16:0); Palmityl-CoA; Phosphate; Pyrophosphate; Water

## References
PMID 8196651, PMID 7961476, PMID 15210723, PMID 7476212, PMID 8789261, PMID 9169874, PMID 11544256, PMID 8196765, PMID 24374639, PMID 7608137, PMID 1332308, PMID 8972579, PMID 8203164